AGORA2 Escherichia coli MP021017 3: Fatty acid biosynthesis
Organism: Escherichia coli MP021017 3
3 reactions and 2 genes.

1. 3-Hydroxy-OPC4-CoA :NAD+ Oxidoreductase (HOPC4OR)
   3-Hydroxy-OPC4-CoA + NAD+ <-> 3-Oxo-OPC4-CoA + H+ + NADH  (cytosol)
   Genes: ECMP0210173_RS22865 or ECMP0210173_RS14025

2. 3-Hydroxy-OPC6-CoA:NAD+ Oxidoreductase (HOPC6OR)
   3-Hydroxy-OPC6-CoA + NAD+ <-> 3-Oxo-OPC6-CoA + H+ + NADH  (cytosol)
   Genes: ECMP0210173_RS14025 or ECMP0210173_RS22865

3. 3-Hydroxy-OPC8-CoA:NAD+ Oxidoreductase (HOPC8OR)
   3-Hydroxy-OPC8-CoA + NAD+ <-> 3-Oxo-OPC8-CoA + H+ + NADH  (cytosol)
   Genes: ECMP0210173_RS14025 or ECMP0210173_RS22865

Genes: ECMP0210173_RS22865, ECMP0210173_RS14025